A KEGG organism pathway
Organism: Klebsiella pneumoniae subsp. pneumoniae KPNIH24 (Prokaryotes > Bacteria > Enterobacteria > Klebsiella)
The steps and any description are KEGG's general ones. This genome's genes are matched to them by orthology.

[Reaction sequence 1]
(1) Acetyl-[acyl-carrier protein] + Malonyl-[acyl-carrier protein] => Acetoacetyl-[acp]. Acetyl-[acyl-carrier protein] + Malonyl-[acyl-carrier protein] <=> Acetoacetyl-[acp] + CO2 + Acyl-carrier protein (R04355, EC 2.3.1.179, 2.3.1.41). Catalysed by 3-oxoacyl-[acyl-carrier-protein] synthase I: KPNIH24_09760; 3-oxoacyl-[acyl-carrier-protein] synthase II: KPNIH24_18675, KPNIH24_14690.
(2) Acetoacetyl-[acp] <=> (3R)-3-Hydroxybutanoyl-[acyl-carrier protein]. (3R)-3-Hydroxybutanoyl-[acyl-carrier protein] + NADP+ <=> Acetoacetyl-[acp] + NADPH + H+ (R04533, EC 1.1.1.100). Catalysed by 3-oxoacyl-[acyl-carrier protein] reductase: KPNIH24_23835, fabG (KPNIH24_18685), KPNIH24_15130, KPNIH24_21530.
(3) (3R)-3-Hydroxybutanoyl-[acyl-carrier protein] <=> But-2-enoyl-[acyl-carrier protein]. (3R)-3-Hydroxybutanoyl-[acyl-carrier protein] <=> But-2-enoyl-[acyl-carrier protein] + H2O (R04428, EC 4.2.1.59). Catalysed by 3-hydroxyacyl-[acyl-carrier protein] dehydratase / trans-2-decenoyl-[acyl-carrier protein] isomerase: KPNIH24_19470; 3-hydroxyacyl-[acyl-carrier-protein] dehydratase: KPNIH24_04640.
(4) But-2-enoyl-[acyl-carrier protein] <=> Butyryl-[acp]. Butyryl-[acp] + NAD+ <=> But-2-enoyl-[acyl-carrier protein] + NADH + H+ (R04429, EC 1.3.1.9). Catalysed by enoyl-[acyl-carrier protein] reductase I: KPNIH24_17680. Alternatively: Butyryl-[acp] + NADP+ <=> But-2-enoyl-[acyl-carrier protein] + NADPH + H+ (R04430, EC 1.3.1.10). Catalysed by enoyl-[acyl-carrier protein] reductase I: KPNIH24_17680.
(5) Butyryl-[acp] + Malonyl-[acyl-carrier protein] => 3-Oxohexanoyl-[acp]. Butyryl-[acp] + Malonyl-[acyl-carrier protein] <=> 3-Oxohexanoyl-[acp] + CO2 + Acyl-carrier protein (R04952, EC 2.3.1.179, 2.3.1.41). Catalysed by 3-oxoacyl-[acyl-carrier-protein] synthase I: KPNIH24_09760; 3-oxoacyl-[acyl-carrier-protein] synthase II: KPNIH24_18675, KPNIH24_14690.
(6) 3-Oxohexanoyl-[acp] <=> (3R)-3-Hydroxyhexanoyl-[acyl-carrier protein]. (3R)-3-Hydroxyhexanoyl-[acyl-carrier protein] + NADP+ <=> 3-Oxohexanoyl-[acp] + NADPH + H+ (R04953, EC 1.1.1.100). Catalysed by 3-oxoacyl-[acyl-carrier protein] reductase: KPNIH24_23835, fabG, KPNIH24_15130, KPNIH24_21530.
(7) (3R)-3-Hydroxyhexanoyl-[acyl-carrier protein] <=> trans-Hex-2-enoyl-[acp]. (3R)-3-Hydroxyhexanoyl-[acyl-carrier protein] <=> trans-Hex-2-enoyl-[acp] + H2O (R04954, EC 4.2.1.59). Catalysed by 3-hydroxyacyl-[acyl-carrier protein] dehydratase / trans-2-decenoyl-[acyl-carrier protein] isomerase: KPNIH24_19470; 3-hydroxyacyl-[acyl-carrier-protein] dehydratase: KPNIH24_04640.
(8) trans-Hex-2-enoyl-[acp] <=> Hexanoyl-[acp]. Hexanoyl-[acp] + NAD+ <=> trans-Hex-2-enoyl-[acp] + NADH + H+ (R04955, EC 1.3.1.9). Catalysed by enoyl-[acyl-carrier protein] reductase I: KPNIH24_17680. Alternatively: Hexanoyl-[acp] + NADP+ <=> trans-Hex-2-enoyl-[acp] + NADPH + H+ (R04956, EC 1.3.1.10). Catalysed by enoyl-[acyl-carrier protein] reductase I: KPNIH24_17680.
(9) Hexanoyl-[acp] + Malonyl-[acyl-carrier protein] => 3-Oxooctanoyl-[acp]. Hexanoyl-[acp] + Malonyl-[acyl-carrier protein] <=> 3-Oxooctanoyl-[acp] + CO2 + Acyl-carrier protein (R04957, EC 2.3.1.179, 2.3.1.41). Catalysed by 3-oxoacyl-[acyl-carrier-protein] synthase I: KPNIH24_09760; 3-oxoacyl-[acyl-carrier-protein] synthase II: KPNIH24_18675, KPNIH24_14690.
(10) 3-Oxooctanoyl-[acp] <=> (3R)-3-Hydroxyoctanoyl-[acyl-carrier protein]. (3R)-3-Hydroxyoctanoyl-[acyl-carrier protein] + NADP+ <=> 3-Oxooctanoyl-[acp] + NADPH + H+ (R04536, EC 1.1.1.100). Catalysed by 3-oxoacyl-[acyl-carrier protein] reductase: KPNIH24_23835, fabG, KPNIH24_15130, KPNIH24_21530.
(11) (3R)-3-Hydroxyoctanoyl-[acyl-carrier protein] <=> trans-Oct-2-enoyl-[acp]. (3R)-3-Hydroxyoctanoyl-[acyl-carrier protein] <=> trans-Oct-2-enoyl-[acp] + H2O (R04537, EC 4.2.1.59). Catalysed by 3-hydroxyacyl-[acyl-carrier protein] dehydratase / trans-2-decenoyl-[acyl-carrier protein] isomerase: KPNIH24_19470; 3-hydroxyacyl-[acyl-carrier-protein] dehydratase: KPNIH24_04640.
(12) trans-Oct-2-enoyl-[acp] <=> Octanoyl-[acp]. Octanoyl-[acp] + NAD+ <=> trans-Oct-2-enoyl-[acp] + NADH + H+ (R04958, EC 1.3.1.9). Catalysed by enoyl-[acyl-carrier protein] reductase I: KPNIH24_17680. Alternatively: Octanoyl-[acp] + NADP+ <=> trans-Oct-2-enoyl-[acp] + NADPH + H+ (R04959, EC 1.3.1.10). Catalysed by enoyl-[acyl-carrier protein] reductase I: KPNIH24_17680.
(13) Octanoyl-[acp] + Malonyl-[acyl-carrier protein] => 3-Oxodecanoyl-[acp]. Octanoyl-[acp] + Malonyl-[acyl-carrier protein] <=> 3-Oxodecanoyl-[acp] + CO2 + Acyl-carrier protein (R04960, EC 2.3.1.179, 2.3.1.41). Catalysed by 3-oxoacyl-[acyl-carrier-protein] synthase I: KPNIH24_09760; 3-oxoacyl-[acyl-carrier-protein] synthase II: KPNIH24_18675, KPNIH24_14690.
(14) 3-Oxodecanoyl-[acp] <=> (3R)-3-Hydroxydecanoyl-[acyl-carrier protein]. (3R)-3-Hydroxydecanoyl-[acyl-carrier protein] + NADP+ <=> 3-Oxodecanoyl-[acp] + NADPH (R04534, EC 1.1.1.100). Catalysed by 3-oxoacyl-[acyl-carrier protein] reductase: KPNIH24_23835, fabG, KPNIH24_15130, KPNIH24_21530.
(15) (3R)-3-Hydroxydecanoyl-[acyl-carrier protein] <=> trans-Dec-2-enoyl-[acp]. (3R)-3-Hydroxydecanoyl-[acyl-carrier protein] <=> trans-Dec-2-enoyl-[acp] + H2O (R04535, EC 4.2.1.59). Catalysed by 3-hydroxyacyl-[acyl-carrier protein] dehydratase / trans-2-decenoyl-[acyl-carrier protein] isomerase: KPNIH24_19470; 3-hydroxyacyl-[acyl-carrier-protein] dehydratase: KPNIH24_04640.
(16) trans-Dec-2-enoyl-[acp] <=> Decanoyl-[acp]. Decanoyl-[acp] + NAD+ <=> trans-Dec-2-enoyl-[acp] + NADH + H+ (R04961, EC 1.3.1.9). Catalysed by enoyl-[acyl-carrier protein] reductase I: KPNIH24_17680. Alternatively: Decanoyl-[acp] + NADP+ <=> trans-Dec-2-enoyl-[acp] + NADPH + H+ (R04962, EC 1.3.1.10). Catalysed by enoyl-[acyl-carrier protein] reductase I: KPNIH24_17680.
(17) Decanoyl-[acp] + Malonyl-[acyl-carrier protein] => 3-Oxododecanoyl-[acp]. Decanoyl-[acp] + Malonyl-[acyl-carrier protein] <=> 3-Oxododecanoyl-[acp] + CO2 + Acyl-carrier protein (R04963, EC 2.3.1.179, 2.3.1.41). Catalysed by 3-oxoacyl-[acyl-carrier-protein] synthase I: KPNIH24_09760; 3-oxoacyl-[acyl-carrier-protein] synthase II: KPNIH24_18675, KPNIH24_14690.
(18) 3-Oxododecanoyl-[acp] <=> (3R)-3-Hydroxydodecanoyl-[acyl-carrier protein]. (3R)-3-Hydroxydodecanoyl-[acyl-carrier protein] + NADP+ <=> 3-Oxododecanoyl-[acp] + NADPH + H+ (R04964, EC 1.1.1.100). Catalysed by 3-oxoacyl-[acyl-carrier protein] reductase: KPNIH24_23835, fabG, KPNIH24_15130, KPNIH24_21530.
(19) (3R)-3-Hydroxydodecanoyl-[acyl-carrier protein] <=> trans-Dodec-2-enoyl-[acp]. (3R)-3-Hydroxydodecanoyl-[acyl-carrier protein] <=> trans-Dodec-2-enoyl-[acp] + H2O (R04965, EC 4.2.1.59). Catalysed by 3-hydroxyacyl-[acyl-carrier protein] dehydratase / trans-2-decenoyl-[acyl-carrier protein] isomerase: KPNIH24_19470; 3-hydroxyacyl-[acyl-carrier-protein] dehydratase: KPNIH24_04640.
(20) trans-Dodec-2-enoyl-[acp] <=> Dodecanoyl-[acyl-carrier protein]. Dodecanoyl-[acyl-carrier protein] + NAD+ <=> trans-Dodec-2-enoyl-[acp] + NADH + H+ (R04724, EC 1.3.1.9). Catalysed by enoyl-[acyl-carrier protein] reductase I: KPNIH24_17680. Alternatively: Dodecanoyl-[acyl-carrier protein] + NADP+ <=> trans-Dodec-2-enoyl-[acp] + NADPH + H+ (R04725, EC 1.3.1.10). Catalysed by enoyl-[acyl-carrier protein] reductase I: KPNIH24_17680.
(21) Dodecanoyl-[acyl-carrier protein] + Malonyl-[acyl-carrier protein] => 3-Oxotetradecanoyl-[acp]. Dodecanoyl-[acyl-carrier protein] + Malonyl-[acyl-carrier protein] <=> 3-Oxotetradecanoyl-[acp] + CO2 + Acyl-carrier protein (R04726, EC 2.3.1.179, 2.3.1.41). Catalysed by 3-oxoacyl-[acyl-carrier-protein] synthase I: KPNIH24_09760; 3-oxoacyl-[acyl-carrier-protein] synthase II: KPNIH24_18675, KPNIH24_14690.
(22) 3-Oxotetradecanoyl-[acp] <=> (3R)-3-Hydroxytetradecanoyl-[acyl-carrier protein]. (3R)-3-Hydroxytetradecanoyl-[acyl-carrier protein] + NADP+ <=> 3-Oxotetradecanoyl-[acp] + NADPH + H+ (R04566, EC 1.1.1.100). Catalysed by 3-oxoacyl-[acyl-carrier protein] reductase: KPNIH24_23835, fabG, KPNIH24_15130, KPNIH24_21530.
(23) (3R)-3-Hydroxytetradecanoyl-[acyl-carrier protein] <=> trans-Tetradec-2-enoyl-[acp]. (3R)-3-Hydroxytetradecanoyl-[acyl-carrier protein] <=> trans-Tetradec-2-enoyl-[acp] + H2O (R04568, EC 4.2.1.59). Catalysed by 3-hydroxyacyl-[acyl-carrier protein] dehydratase / trans-2-decenoyl-[acyl-carrier protein] isomerase: KPNIH24_19470; 3-hydroxyacyl-[acyl-carrier-protein] dehydratase: KPNIH24_04640.
(24) trans-Tetradec-2-enoyl-[acp] <=> Tetradecanoyl-[acp]. Tetradecanoyl-[acp] + NAD+ <=> trans-Tetradec-2-enoyl-[acp] + NADH + H+ (R04966, EC 1.3.1.9). Catalysed by enoyl-[acyl-carrier protein] reductase I: KPNIH24_17680. Alternatively: Tetradecanoyl-[acp] + NADP+ <=> trans-Tetradec-2-enoyl-[acp] + NADPH + H+ (R04967, EC 1.3.1.10). Catalysed by enoyl-[acyl-carrier protein] reductase I: KPNIH24_17680.
(25) Tetradecanoyl-[acp] + Malonyl-[acyl-carrier protein] => 3-Oxohexadecanoyl-[acp]. Tetradecanoyl-[acp] + Malonyl-[acyl-carrier protein] <=> 3-Oxohexadecanoyl-[acp] + CO2 + Acyl-carrier protein (R04968, EC 2.3.1.179, 2.3.1.41). Catalysed by 3-oxoacyl-[acyl-carrier-protein] synthase I: KPNIH24_09760; 3-oxoacyl-[acyl-carrier-protein] synthase II: KPNIH24_18675, KPNIH24_14690.
(26) 3-Oxohexadecanoyl-[acp] <=> (3R)-3-Hydroxypalmitoyl-[acyl-carrier protein]. (3R)-3-Hydroxypalmitoyl-[acyl-carrier protein] + NADP+ <=> 3-Oxohexadecanoyl-[acp] + NADPH + H+ (R04543, EC 1.1.1.100). Catalysed by 3-oxoacyl-[acyl-carrier protein] reductase: KPNIH24_23835, fabG, KPNIH24_15130, KPNIH24_21530.
(27) (3R)-3-Hydroxypalmitoyl-[acyl-carrier protein] <=> trans-Hexadec-2-enoyl-[acp]. (3R)-3-Hydroxypalmitoyl-[acyl-carrier protein] <=> trans-Hexadec-2-enoyl-[acp] + H2O (R04544, EC 4.2.1.59). Catalysed by 3-hydroxyacyl-[acyl-carrier protein] dehydratase / trans-2-decenoyl-[acyl-carrier protein] isomerase: KPNIH24_19470; 3-hydroxyacyl-[acyl-carrier-protein] dehydratase: KPNIH24_04640.
(28) trans-Hexadec-2-enoyl-[acp] <=> Hexadecanoyl-[acp]. Hexadecanoyl-[acp] + NAD+ <=> trans-Hexadec-2-enoyl-[acp] + NADH + H+ (R04969, EC 1.3.1.9). Catalysed by enoyl-[acyl-carrier protein] reductase I: KPNIH24_17680. Alternatively: Hexadecanoyl-[acp] + NADP+ <=> trans-Hexadec-2-enoyl-[acp] + NADPH + H+ (R04970, EC 1.3.1.10). Catalysed by enoyl-[acyl-carrier protein] reductase I: KPNIH24_17680.

[Reaction sequence 2 (genes listed for only part of it)]
(1) Acetyl-CoA <=> Malonyl-CoA. ATP + Acetyl-CoA + HCO3- <=> ADP + Orthophosphate + Malonyl-CoA (R00742, EC 6.4.1.2). Catalysed by acetyl-CoA carboxylase, biotin carboxylase subunit: KPNIH24_04935; acetyl-CoA carboxylase carboxyl transferase subunit alpha: KPNIH24_04665; acetyl-CoA carboxylase carboxyl transferase subunit beta: KPNIH24_09795; acetyl-CoA carboxylase biotin carboxyl carrier protein: KPNIH24_04940.
(2) Malonyl-CoA => Malonyl-[acyl-carrier protein]. Malonyl-CoA + Acyl-carrier protein <=> CoA + Malonyl-[acyl-carrier protein] (R01626, EC 2.3.1.39). Catalysed by [acyl-carrier-protein] S-malonyltransferase: KPNIH24_18690.
(3) From the substrate of step 1: Acetyl-CoA => Acetyl-[acyl-carrier protein]. Reaction R01624. No gene is listed for this step.
(4) Acetyl-[acyl-carrier protein] + Malonyl-[acyl-carrier protein] => Acetoacetyl-[acp]. Reaction R04355 (KPNIH24_09760, KPNIH24_18675, KPNIH24_14690), as in step 1 of reaction sequence 1.
Alternative to steps 3-4: Acetyl-CoA + Malonyl-[acyl-carrier protein] => Acetoacetyl-[acp]. Acetyl-CoA + Malonyl-[acyl-carrier protein] <=> Acetoacetyl-[acp] + CoA + CO2 (R10707, EC 2.3.1.180). Catalysed by 3-oxoacyl-[acyl-carrier-protein] synthase III: KPNIH24_18695.

[Further reactions]
Hexadecanoic acid => Palmitoyl-CoA. ATP + Hexadecanoic acid + CoA <=> AMP + Palmitoyl-CoA + Diphosphate (R01280, EC 6.2.1.3). Catalysed by long-chain-fatty-acid---CoA ligase: KPNIH24_11875.
Acyl-[acyl-carrier protein] + Malonyl-[acyl-carrier protein] => 3-Oxoacyl-[acyl-carrier protein]. Acyl-[acyl-carrier protein] + Malonyl-[acyl-carrier protein] <=> 3-Oxoacyl-[acyl-carrier protein] + CO2 + Acyl-carrier protein (R02768, EC 2.3.1.179, 2.3.1.41). Catalysed by 3-oxoacyl-[acyl-carrier-protein] synthase I: KPNIH24_09760; 3-oxoacyl-[acyl-carrier-protein] synthase II: KPNIH24_18675, KPNIH24_14690.
3-Oxoacyl-[acyl-carrier protein] <=> (3R)-3-Hydroxyacyl-[acyl-carrier protein]. (3R)-3-Hydroxyacyl-[acyl-carrier protein] + NADP+ <=> 3-Oxoacyl-[acyl-carrier protein] + NADPH + H+ (R02767, EC 1.1.1.100). Catalysed by 3-oxoacyl-[acyl-carrier protein] reductase: KPNIH24_23835, fabG, KPNIH24_15130, KPNIH24_21530.
(3R)-3-Hydroxyacyl-[acyl-carrier protein] <=> trans-2,3-Dehydroacyl-[acyl-carrier protein]. (3R)-3-Hydroxyacyl-[acyl-carrier protein] <=> trans-2,3-Dehydroacyl-[acyl-carrier protein] + H2O (R10208, EC 4.2.1.59). Catalysed by 3-hydroxyacyl-[acyl-carrier protein] dehydratase / trans-2-decenoyl-[acyl-carrier protein] isomerase: KPNIH24_19470; 3-hydroxyacyl-[acyl-carrier-protein] dehydratase: KPNIH24_04640.
trans-2,3-Dehydroacyl-[acyl-carrier protein] <=> Acyl-[acyl-carrier protein]. Acyl-[acyl-carrier protein] + NAD+ <=> trans-2,3-Dehydroacyl-[acyl-carrier protein] + NADH + H+ (R01403, EC 1.3.1.9). Catalysed by enoyl-[acyl-carrier protein] reductase I: KPNIH24_17680.
trans-2,3-Dehydroacyl-[acyl-carrier protein] <=> Acyl-[acyl-carrier protein]. Acyl-[acyl-carrier protein] + NADP+ <=> trans-2,3-Dehydroacyl-[acyl-carrier protein] + NADPH + H+ (R01404, EC 1.3.1.10). Catalysed by enoyl-[acyl-carrier protein] reductase I: KPNIH24_17680.
Hexadecanoyl-[acp] + Malonyl-[acyl-carrier protein] => 3-Oxostearoyl-[acp]. Hexadecanoyl-[acp] + Malonyl-[acyl-carrier protein] <=> 3-Oxostearoyl-[acp] + Acyl-carrier protein + CO2 (R07762, EC 2.3.1.179, 2.3.1.41). Catalysed by 3-oxoacyl-[acyl-carrier-protein] synthase I: KPNIH24_09760; 3-oxoacyl-[acyl-carrier-protein] synthase II: KPNIH24_18675, KPNIH24_14690.
3-Oxostearoyl-[acp] <=> (3R)-3-Hydroxyoctadecanoyl-[acyl-carrier protein]. 3-Oxostearoyl-[acp] + NADPH + H+ <=> (3R)-3-Hydroxyoctadecanoyl-[acyl-carrier protein] + NADP+ (R07763, EC 1.1.1.100). Catalysed by 3-oxoacyl-[acyl-carrier protein] reductase: KPNIH24_23835, fabG, KPNIH24_15130, KPNIH24_21530.
(3R)-3-Hydroxyoctadecanoyl-[acyl-carrier protein] <=> (2E)-Octadecenoyl-[acp]. (3R)-3-Hydroxyoctadecanoyl-[acyl-carrier protein] <=> (2E)-Octadecenoyl-[acp] + H2O (R07764, EC 2.3.1.-, 4.2.1.-). Catalysed by 3-hydroxyacyl-[acyl-carrier-protein] dehydratase: KPNIH24_04640.
(2E)-Octadecenoyl-[acp] <=> Octadecanoyl-[acyl-carrier protein]. (2E)-Octadecenoyl-[acp] + NADH + H+ <=> Octadecanoyl-[acyl-carrier protein] + NAD+ (R07765, EC 1.3.1.9). Catalysed by enoyl-[acyl-carrier protein] reductase I: KPNIH24_17680.
trans-Dec-2-enoyl-[acp] <=> cis-Dec-3-enoyl-[acp] (R07639, EC 5.3.3.14). Catalysed by 3-hydroxyacyl-[acyl-carrier protein] dehydratase / trans-2-decenoyl-[acyl-carrier protein] isomerase: KPNIH24_19470.
Long-chain fatty acid => Long-chain acyl-CoA. ATP + Long-chain fatty acid + CoA <=> AMP + Diphosphate + Long-chain acyl-CoA (R00390, EC 6.2.1.3). Catalysed by long-chain-fatty-acid---CoA ligase: KPNIH24_11875.

[Other genes on the map]
KPNIH24_18680: acyl carrier protein [K02078]

This pathway is Fatty acid biosynthesis - Klebsiella pneumoniae subsp. pneumoniae KPNIH24.
KEGG pathway kph00061
Class: Metabolism > Lipid metabolism

[Modules complete in this genome]
beta-Oxidation, acyl-CoA synthesis (M00086)
Fatty acid biosynthesis, initiation (M00082)
Fatty acid biosynthesis, elongation (M00083)
